Cardiolipin Biosynthesis CL(a-13:0/i-13:0/a-17:0/i-19:0)[rac] (SMP0433592, PW448241)

Organism: Mus musculus
Category: Metabolite Pathway / Metabolic
Propagated by homology from PW386958

Summary
Cardiolipin (CL) is an important component of the inner mitochondrial membrane where it constitutes about 20% of the total lipid composition. It is essential for the optimal function of numerous enzymes that are involved in mitochondrial energy metabolism (Wikipedia). Cardiolipin biosynthesis occurs mainly in the mitochondria, but there also exists an alternative synthesis route for CDP-diacylglycerol that takes place in the endoplasmic reticulum. This second route may supplement this pathway. All membrane-localized enzymes are coloured dark green in the image. First, dihydroxyacetone phosphate (or glycerone phosphate) from glycolysis is used by the cytosolic enzyme glycerol-3-phosphate dehydrogenase [NAD(+)] to synthesize sn-glycerol 3-phosphate. Second, the mitochondrial outer membrane enzyme glycerol-3-phosphate acyltransferase esterifies an acyl-group to the sn-1 position of sn-glycerol 3-phosphate to form 1-acyl-sn-glycerol 3-phosphate (lysophosphatidic acid or LPA). Third, the enzyme 1-acyl-sn-glycerol-3-phosphate acyltransferase converts LPA into phosphatidic acid (PA or 1,2-diacyl-sn-glycerol 3-phosphate) by esterifying an acyl-group to the sn-2 position of the glycerol backbone. PA is then transferred to the inner mitochondrial membrane to continue cardiolipin synthesis. Fourth, magnesium-dependent phosphatidate cytidylyltransferase catalyzes the conversion of PA into CDP-diacylglycerol. Fifth, CDP-diacylglycerol--glycerol-3-phosphate 3-phosphatidyltransferase synthesizes phosphatidylglycerophosphate (PGP). Sixth, phosphatidylglycerophosphatase and protein-tyrosine phosphatase dephosphorylates PGP to form phosphatidylglycerol (PG). Last, cardiolipin synthase catalyzes the synthesis of cardiolipin by transferring a phosphatidyl group from a second CDP-diacylglycerol to PG. It requires a divalent metal cation cofactor.

Reactions among these elements
1. Dihydroxyacetone phosphate + NADH => Glycerol 3-phosphate + NAD; enzyme: Glycerol-3-phosphate dehydrogenase [NAD(+)], cytoplasmic (Gpd1)
2. Anteisotridecanoyl-CoA + Glycerol 3-phosphate => Coenzyme A + LysoPA(a-13:0/0:0); enzyme: Glycerol-3-phosphate acyltransferase
3. LysoPA(a-13:0/0:0) + Isotridecanoyl-CoA => PA(a-13:0/i-13:0) + Coenzyme A; enzyme: 1-Acyl-sn-glycerol-3-phosphate acyltransferase epsilon
4. Cytidine triphosphate + PA(a-13:0/i-13:0) => Pyrophosphate + CDP-DG(a-13:0/i-13:0); enzyme: Phosphatidate cytidylyltransferase 2
5. CDP-DG(a-13:0/i-13:0) + Glycerol 3-phosphate => PGP(a-13:0/i-13:0) + Cytidine monophosphate; enzyme: CDP-diacylglycerol--glycerol-3-phosphate 3-phosphatidyltransferase, mitochondrial

Proteins
Glycerol-3-phosphate dehydrogenase [NAD(+)], cytoplasmic (Gpd1, P13707); Glycerol-3-phosphate dehydrogenase [NAD(+)], cytoplasmic (Gpd1, Q5DTS5); 1-Acyl-sn-glycerol-3-phosphate acyltransferase epsilon (Agpat5, Q9D1E8); 1-acyl-sn-glycerol-3-phosphate acyltransferase epsilon (Agpat5, Q8CGN6); Phosphatidate cytidylyltransferase 2 (Cds2, Q99L43); Phosphatidate cytidylyltransferase 2 (Cds2, Q6NSU1); CDP-diacylglycerol--glycerol-3-phosphate 3-phosphatidyltransferase, mitochondrial (Pgs1, Q8BHF7); CDP-diacylglycerol--glycerol-3-phosphate 3-phosphatidyltransferase, mitochondrial (Pgs1, Q8R4R7); Phosphatidylglycerophosphatase and protein-tyrosine phosphatase 1 (Ptpmt1, Q66GT5); Phosphatidylglycerophosphatase and protein-tyrosine phosphatase 1 (Ptpmt1, Q9D622); Glycerol-3-phosphate acyltransferase; Cardiolipin synthase

Genes in the diagram
Gpam, Crls1

Metabolites
Anteisotridecanoyl-CoA; CDP-DG(a-13:0/i-13:0); CDP-DG(a-17:0/i-19:0); Coenzyme A; Cytidine monophosphate; Cytidine triphosphate; Dihydroxyacetone phosphate; Glycerol 3-phosphate; Hydrogen Ion; Isotridecanoyl-CoA; LysoPA(a-13:0/0:0); NAD; NADH; PA(a-13:0/i-13:0); PG(16:0/16:0); PGP(a-13:0/i-13:0); Phosphate; Pyrophosphate; Water

References
PMID 3027100, PMID 3755721, PMID 3015943, PMID 1721057, PMID 16682971, PMID 16141072